One subsystem of Path2Models BMID000000142121, a genome-scale metabolic model of Bacillus subtilis XF-1: 5 reactions and 4 genes.
The model assigns no subsystems; reactions are grouped by the KEGG pathway of their KEGG reaction, so a group may be only a fragment of its pathway. Arrows are two-way because the pipeline did not curate directions.

1. S-adenosylmethioninamine:spermidine 3-aminopropyltransferase, EC 2.5.1.16, 2.5.1.22
   H(+) + 5'-S-methyl-5'-thioadenosine + spermine(4+) <-> spermidine(3+) + S-adenosylmethioninaminium  (intracellular)
   Genes: C663_3655

2. (R)-Pantoate:beta-alanine ligase (AMP-forming), EC 6.3.2.1
   H(+) + diphosphate(3-) + AMP + (R)-pantothenate <-> beta-alanine zwitterion + ATP + (R)-pantoate  (intracellular)
   Genes: C663_2115

3. L-aspartate 1-carboxy-lyase (beta-alanine-forming), EC 4.1.1.11, 4.1.1.15
   H(+) + L-aspartate(1-) <-> CO(2) + beta-alanine zwitterion  (intracellular)
   Genes: C663_2114

4. 3-Oxopropanoate:NAD+ oxidoreductase (decarboxylating, CoA-acetylating), EC 1.2.1.-, 1.2.1.18, 1.2.1.27
   CoA + 3-oxopropanoate + NAD(+) <-> NADH(2-) + CO(2) + acetyl-CoA(4-)  (intracellular)
   Genes: C663_3895

5. 3-Oxopropanoate:NADP+ oxidoreductase (decarboxylating, CoA-acetylating), EC 1.2.1.-, 1.2.1.18
   CO(2) + acetyl-CoA(4-) + NADPH <-> CoA + 3-oxopropanoate + NADP(+)  (intracellular)
   Genes: C663_3895

Genes: C663_3655, C663_3895, C663_2115, C663_2114

Subsystem: beta-Alanine metabolism